Metabolic pathways - Ornithorhynchus anatinus (platypus) (part 14 of 15)
KEGG pathway oaa01100
Organism: Ornithorhynchus anatinus (platypus) (Eukaryotes > Animals > Mammals > Monotremata)
The steps and any description are KEGG's general ones. This genome's genes are matched to them by orthology.

[Further reactions]
* Linoleoyl-CoA <=> gamma-Linolenoyl-CoA. Linoleoyl-CoA + 2 Ferrocytochrome b5 + Oxygen + 2 H+ <=> gamma-Linolenoyl-CoA + 2 Ferricytochrome b5 + 2 H2O (R03814, EC 1.14.19.3). Catalysed by acyl-CoA 6-desaturase (Delta-6 desaturase): 100086288.
* Phylloquinone <=> Phylloquinol. Phylloquinone + NADH + H+ <=> Phylloquinol + NAD+ (R03816, EC 1.6.5.2). Catalysed by NAD(P)H dehydrogenase (quinone): NQO1.
* Tryparedoxin <=> Tryparedoxin disulfide. 2'-Deoxyribonucleoside diphosphate + Tryparedoxin disulfide + H2O <=> Ribonucleoside diphosphate + Tryparedoxin (R08363, EC 1.17.4.1). Catalysed by ribonucleoside-diphosphate reductase subunit M1: RRM1; ribonucleoside-diphosphate reductase subunit M2: RRM2, RRM2B.
* Protein lysine <=> Protein N6-methyl-L-lysine. Protein lysine + S-Adenosyl-L-methionine <=> Protein N6-methyl-L-lysine + S-Adenosyl-L-homocysteine (R03875, EC 2.1.1.354, 2.1.1.355, 2.1.1.356, 2.1.1.357, 2.1.1.359, 2.1.1.360, 2.1.1.361, 2.1.1.364, 2.1.1.367, 2.1.1.370, 2.1.1.371, 2.1.1.60). Catalysed by [histone H3]-lysine9 N-methyltransferase (ecotropic virus integration site 1 protein): MECOM (100084365); [histone H3]-lysine4 N-trimethyltransferase ASH1L: ASH1L (103168045); [histone H3]-lysine4 N-trimethyltransferase MLL1: KMT2A (100086068); [histone H3]-lysine4 N-trimethyltransferase MLL3: KMT2C (100074286); [histone H3]-lysine4 N-trimethyltransferase MLL5: KMT2E (100077208); [histone H3]-lysine9 N-trimethyltransferase SUV39H: SUV39H1 (100084051), SUV39H2 (100085175); [histone H3]-lysine9 N-trimethyltransferase EHMT: EHMT1 (100078328), EHMT2 (100082943); [histone H3]-lysine4 N-trimethyltransferase SETD1: SETD1B (100074411), 100079266, SETD1A (100090957); [histone H3]-lysine36 N-trimethyltransferase: SETD2 (114816148); [histone H3]-lysine36 N-dimethyltransferase NSD2: NSD2 (100086259); [histone H3]-lysine4 N-dimethyltransferase / [histone H3]-lysine27 N-dimethyltransferase: NSD3 (100074284); [histone H3]-lysine4/36 N-trimethyltransferase SMYD: SMYD1 (100078649), SMYD2 (100079176), SMYD3 (100082753); [histone H3]-lysine79 N-trimethyltransferase: DOT1L (100088528); [histone H4]-lysine20 N-methyltransferase SETD8: KMT5A (100075898); [histone H3]-lysine27 N-trimethyltransferase EZH2: EZH2 (100073485); [histone H3]-lysine4 N-methyltransferase: SETD7 (100081674); [histone H3]-lysine9 N-trimethyltransferase PRDM2: PRDM2 (100681503); [histone H3]-lysine36 N-dimethyltransferase SETMAR: 100075708; [histone H3]-lysine4 N-trimethyltransferase MLL4: KMT2B (103165316); [histone H3]-lysine36 N-dimethyltransferase NSD1: NSD1 (100085446); [histone H3]-lysine27 N-trimethyltransferase EZH1: EZH1 (100082851); [histone H3]-lysine9 N-trimethyltransferase SETDB2: SETDB2 (100083315); calmodulin-lysine N-methyltransferase: CAMKMT (103166630); [histone H4]-lysine20 N-methyltransferase PRDM6: PRDM6 (114808134); [histone H3]-lysine4 N-trimethyltransferase PRDM7/9: 100075773, 114807912; [histone H3]-lysine9 N-methyltransferase: PRDM16 (100681161).
* Protein N6-methyl-L-lysine <=> Protein N6,N6-dimethyl-L-lysine. S-Adenosyl-L-methionine + Protein N6-methyl-L-lysine <=> S-Adenosyl-L-homocysteine + Protein N6,N6-dimethyl-L-lysine (R04866, EC 2.1.1.354, 2.1.1.355, 2.1.1.356, 2.1.1.357, 2.1.1.359, 2.1.1.360, 2.1.1.362, 2.1.1.370, 2.1.1.371, 2.1.1.60). Catalysed by [histone H3]-lysine4 N-trimethyltransferase ASH1L: ASH1L; [histone H3]-lysine4 N-trimethyltransferase MLL1: KMT2A; [histone H3]-lysine4 N-trimethyltransferase MLL3: KMT2C; [histone H3]-lysine4 N-trimethyltransferase MLL5: KMT2E; [histone H3]-lysine9 N-trimethyltransferase SUV39H: SUV39H1, SUV39H2; [histone H3]-lysine9 N-trimethyltransferase EHMT: EHMT1, EHMT2; [histone H3]-lysine4 N-trimethyltransferase SETD1: SETD1B, 100079266, SETD1A; [histone H3]-lysine36 N-trimethyltransferase: SETD2; [histone H3]-lysine36 N-dimethyltransferase NSD2: NSD2; [histone H3]-lysine4 N-dimethyltransferase / [histone H3]-lysine27 N-dimethyltransferase: NSD3; [histone H3]-lysine4/36 N-trimethyltransferase SMYD: SMYD1, SMYD2, SMYD3; [histone H3]-lysine79 N-trimethyltransferase: DOT1L; [histone H4]-N-methyl-L-lysine20 N-methyltransferase: KMT5B (100088070), KMT5C (114814778); [histone H3]-lysine27 N-trimethyltransferase EZH2: EZH2; [histone H3]-lysine9 N-trimethyltransferase PRDM2: PRDM2; [histone H3]-lysine36 N-dimethyltransferase SETMAR: 100075708; [histone H3]-lysine4 N-trimethyltransferase MLL4: KMT2B; [histone H3]-lysine36 N-dimethyltransferase NSD1: NSD1; [histone H3]-lysine27 N-trimethyltransferase EZH1: EZH1; [histone H3]-lysine9 N-trimethyltransferase SETDB2: SETDB2; calmodulin-lysine N-methyltransferase: CAMKMT; [histone H3]-lysine4 N-trimethyltransferase PRDM7/9: 100075773, 114807912.
* Protein N6,N6-dimethyl-L-lysine <=> Protein N6,N6,N6-trimethyl-L-lysine. S-Adenosyl-L-methionine + Protein N6,N6-dimethyl-L-lysine <=> S-Adenosyl-L-homocysteine + Protein N6,N6,N6-trimethyl-L-lysine (R04867, EC 2.1.1.354, 2.1.1.355, 2.1.1.356, 2.1.1.359, 2.1.1.360, 2.1.1.366, 2.1.1.60). Catalysed by [histone H3]-lysine4 N-trimethyltransferase ASH1L: ASH1L; [histone H3]-lysine4 N-trimethyltransferase MLL1: KMT2A; [histone H3]-lysine4 N-trimethyltransferase MLL3: KMT2C; [histone H3]-lysine4 N-trimethyltransferase MLL5: KMT2E; [histone H3]-lysine9 N-trimethyltransferase SUV39H: SUV39H1, SUV39H2; [histone H3]-lysine9 N-trimethyltransferase EHMT: EHMT1, EHMT2; [histone H3]-N6,N6-dimethyl-lysine9 N-methyltransferase: SETDB2, SETDB1 (100091318); [histone H3]-lysine4 N-trimethyltransferase SETD1: SETD1B, 100079266, SETD1A; [histone H3]-lysine36 N-trimethyltransferase: SETD2; [histone H3]-lysine36 N-dimethyltransferase NSD2: NSD2; [histone H3]-lysine4 N-dimethyltransferase / [histone H3]-lysine27 N-dimethyltransferase: NSD3; [histone H3]-lysine4/36 N-trimethyltransferase SMYD: SMYD1, SMYD2, SMYD3; [histone H3]-lysine79 N-trimethyltransferase: DOT1L; [histone H3]-lysine27 N-trimethyltransferase EZH2: EZH2; [histone H3]-lysine9 N-trimethyltransferase PRDM2: PRDM2; [histone H3]-lysine4 N-trimethyltransferase MLL4: KMT2B; [histone H3]-lysine36 N-dimethyltransferase NSD1: NSD1; [histone H3]-lysine27 N-trimethyltransferase EZH1: EZH1; calmodulin-lysine N-methyltransferase: CAMKMT; [histone H3]-lysine4 N-trimethyltransferase PRDM7/9: 100075773, 114807912.
* Glutaminyl-tRNA <=> L-Glutamyl-tRNA(Gln). Glutaminyl-tRNA + L-Glutamate + Orthophosphate + ADP <=> L-Glutamyl-tRNA(Gln) + L-Glutamine + ATP + H2O (R03905, EC 6.3.5.7). Catalysed by aspartyl-tRNA(Asn)/glutamyl-tRNA(Gln) amidotransferase subunit A: QRSL1 (100081215); aspartyl-tRNA(Asn)/glutamyl-tRNA(Gln) amidotransferase subunit B: GATB (100080760); aspartyl-tRNA(Asn)/glutamyl-tRNA(Gln) amidotransferase subunit C: 100076743, 114809046.
* Chondroitin <=> Dermatan (R04104, EC 5.1.3.19). Catalysed by chondroitin-glucuronate 5-epimerase: DSEL (100091246), DSE (100093092).
* 3-Hydroxyisovaleryl-CoA <=> 3-Methylcrotonyl-CoA. 3-Hydroxyisovaleryl-CoA <=> 3-Methylcrotonyl-CoA + H2O (R04137, EC 4.2.1.17). Catalysed by enoyl-CoA hydratase: ECHS1; enoyl-CoA hydratase / 3-hydroxyacyl-CoA dehydrogenase / 3,2-trans-enoyl-CoA isomerase: EHHADH; enoyl-CoA hydratase / long-chain 3-hydroxyacyl-CoA dehydrogenase: HADHA.
* 2-Acyl-1-alkyl-sn-glycero-3-phosphate <=> 1-Alkyl-2-acylglycerol. 2-Acyl-1-alkyl-sn-glycero-3-phosphate + H2O <=> 1-Alkyl-2-acylglycerol + Orthophosphate (R04162, EC 3.1.3.4). Catalysed by phospholipid phosphatase: 100083232, PLPP1, PLPP2, 100090109, PLPP3.
* Globoside <=> alpha-D-Galactosyl-(1->4)-beta-D-galactosyl-(1->4)-beta-D-glucosyl-(1<->1)-ceramide. alpha-D-Galactosyl-(1->4)-beta-D-galactosyl-(1->4)-beta-D-glucosyl-(1<->1)-ceramide + N-Acetyl-D-galactosamine <=> Globoside + H2O (R04184, EC 3.2.1.52). Catalysed by hexosaminidase: HEXB, HEXA.
* alpha-D-Galactosyl-(1->4)-beta-D-galactosyl-(1->4)-beta-D-glucosyl-(1<->1)-ceramide <=> Lactosylceramide. alpha-D-Galactosyl-(1->4)-beta-D-galactosyl-(1->4)-beta-D-glucosyl-(1<->1)-ceramide + H2O <=> D-Galactose + Lactosylceramide (R03618, EC 3.2.1.22). Catalysed by alpha-galactosidase: GLA.
* (2S,3S)-3-Hydroxy-2-methylbutanoyl-CoA <=> 2-Methylacetoacetyl-CoA. (2S,3S)-3-Hydroxy-2-methylbutanoyl-CoA + NAD+ <=> 2-Methylacetoacetyl-CoA + NADH + H+ (R04203, EC 1.1.1.178, 1.1.1.35). Catalysed by 3-hydroxyacyl-CoA dehydrogenase: HADH; enoyl-CoA hydratase / 3-hydroxyacyl-CoA dehydrogenase / 3,2-trans-enoyl-CoA isomerase: EHHADH; 3-hydroxyacyl-CoA dehydrogenase / 3-hydroxy-2-methylbutyryl-CoA dehydrogenase: HSD17B10 (100081790).
* (2S,3S)-3-Hydroxy-2-methylbutanoyl-CoA <=> 2-Methylbut-2-enoyl-CoA. (2S,3S)-3-Hydroxy-2-methylbutanoyl-CoA <=> 2-Methylbut-2-enoyl-CoA + H2O (R04204, EC 4.2.1.17). Catalysed by enoyl-CoA hydratase: ECHS1; enoyl-CoA hydratase / 3-hydroxyacyl-CoA dehydrogenase / 3,2-trans-enoyl-CoA isomerase: EHHADH; enoyl-CoA hydratase / long-chain 3-hydroxyacyl-CoA dehydrogenase: HADHA.
* 2-Methylbut-2-enoyl-CoA <=> (S)-2-Methylbutanoyl-CoA. (S)-2-Methylbutanoyl-CoA + Acceptor <=> 2-Methylbut-2-enoyl-CoA + Reduced acceptor (R03172, EC 1.3.8.1, 1.3.8.5, 1.3.8.7). Catalysed by butyryl-CoA dehydrogenase: ACADS; acyl-CoA dehydrogenase: ACADM; short-chain 2-methylacyl-CoA dehydrogenase: ACADSB.
* 2-Aminoethylphosphonate <=> CMP-2-aminoethylphosphonate. CTP + 2-Aminoethylphosphonate <=> Diphosphate + CMP-2-aminoethylphosphonate (R04247, EC 2.7.7.14). Catalysed by ethanolamine-phosphate cytidylyltransferase: PCYT2.
* CMP-2-aminoethylphosphonate <=> Diacylglyceryl-2-aminoethylphosphonate. CMP-2-aminoethylphosphonate + 1,2-Diacyl-sn-glycerol <=> CMP + Diacylglyceryl-2-aminoethylphosphonate (R04920, EC 2.7.8.1). Catalysed by ethanolaminephosphotransferase: SELENOI, 100084563; choline/ethanolamine phosphotransferase: CEPT1.
* trans-3-Hydroxy-L-proline <=> 1-Pyrroline-2-carboxylate. trans-3-Hydroxy-L-proline <=> 1-Pyrroline-2-carboxylate + H2O (R04374, EC 4.2.1.77). Catalysed by trans-L-3-hydroxyproline dehydratase: L3HYPDH (100086994).
* 1-(1-Alkenyl)-sn-glycero-3-phosphoethanolamine <=> O-1-Alk-1-enyl-2-acyl-sn-glycero-3-phosphoethanolamine. Acyl-CoA + 1-(1-Alkenyl)-sn-glycero-3-phosphoethanolamine <=> CoA + O-1-Alk-1-enyl-2-acyl-sn-glycero-3-phosphoethanolamine (R04413, EC 2.3.1.121). Catalysed by lysophospholipid acyltransferase: LPCAT4.
* O-1-Alk-1-enyl-2-acyl-sn-glycero-3-phosphoethanolamine <=> 1-Alkyl-2-acylglycerophosphoethanolamine. 1-Alkyl-2-acylglycerophosphoethanolamine + 2 Ferrocytochrome b5 + Oxygen + 2 H+ <=> O-1-Alk-1-enyl-2-acyl-sn-glycero-3-phosphoethanolamine + 2 Ferricytochrome b5 + 2 H2O (R04571, EC 1.14.19.77). Catalysed by plasmanylethanolamine desaturase: TMEM189 (100076895).
* O-1-Alk-1-enyl-2-acyl-sn-glycero-3-phosphoethanolamine <=> 1-Alkenyl-2-acylglycerol. O-1-Alk-1-enyl-2-acyl-sn-glycero-3-phosphoethanolamine + CMP <=> 1-Alkenyl-2-acylglycerol + CDP-ethanolamine (R07384, EC 2.7.8.1). Catalysed by ethanolaminephosphotransferase: SELENOI, 100084563; choline/ethanolamine phosphotransferase: CEPT1.
* O-1-Alk-1-enyl-2-acyl-sn-glycero-3-phosphoethanolamine <=> 2-Acyl-1-(1-alkenyl)-sn-glycero-3-phosphate. O-1-Alk-1-enyl-2-acyl-sn-glycero-3-phosphoethanolamine + H2O <=> 2-Acyl-1-(1-alkenyl)-sn-glycero-3-phosphate + Ethanolamine (R07385, EC 3.1.4.4). Catalysed by phospholipase D1/2: PLD1, PLD2; phospholipase D3/4: PLD3, PLD4.
* Phosphatidylinositol-3,4,5-trisphosphate <=> 1-Phosphatidyl-D-myo-inositol 4,5-bisphosphate. Phosphatidylinositol-3,4,5-trisphosphate + H2O <=> 1-Phosphatidyl-D-myo-inositol 4,5-bisphosphate + Orthophosphate (R04513, EC 3.1.3.67). Catalysed by phosphatidylinositol-3,4,5-trisphosphate 3-phosphatase and dual-specificity protein phosphatase PTEN: PTEN.
* Phosphatidylinositol-3,4,5-trisphosphate <=> 1-Phosphatidyl-D-myo-inositol 4,5-bisphosphate. ATP + 1-Phosphatidyl-D-myo-inositol 4,5-bisphosphate <=> ADP + Phosphatidylinositol-3,4,5-trisphosphate (R04545, EC 2.7.1.153). Catalysed by phosphatidylinositol-4,5-bisphosphate 3-kinase catalytic subunit alpha/beta/delta: PIK3CA (100073788), PIK3CD (100074273), PIK3CG (100078046), PIK3CB (100086270).
* D-Galactosyl-N-acetyl-D-galactosaminyl-(N-acetylneuraminyl)-D-galactosyl-D-glucosylceramide <=> N-Acetyl-D-galactosaminyl-(N-acetylneuraminyl)-D-galactosyl-D-glucosylceramide. D-Galactosyl-N-acetyl-D-galactosaminyl-(N-acetylneuraminyl)-D-galactosyl-D-glucosylceramide + H2O <=> N-Acetyl-D-galactosaminyl-(N-acetylneuraminyl)-D-galactosyl-D-glucosylceramide + D-Galactose (R04633, EC 3.2.1.23). Catalysed by beta-galactosidase: GLB1.
* N-Acetyl-D-galactosaminyl-(N-acetylneuraminyl)-D-galactosyl-D-glucosylceramide <=> GM3. N-Acetyl-D-galactosaminyl-(N-acetylneuraminyl)-D-galactosyl-D-glucosylceramide + H2O <=> GM3 + N-Acetyl-D-galactosamine (R04586, EC 3.2.1.52). Catalysed by hexosaminidase: HEXB, HEXA.
* GM3 <=> Lactosylceramide. Lactosylceramide + N-Acetylneuraminate <=> GM3 + H2O (R03491, EC 3.2.1.18). Catalysed by sialidase-1: NEU1; sialidase-2/3/4: NEU4, NEU2, NEU3.
* 17alpha,21-Dihydroxy-5beta-pregnane-3,11,20-trione <=> Cortisone. 17alpha,21-Dihydroxy-5beta-pregnane-3,11,20-trione + NADP+ <=> Cortisone + NADPH + H+ (R02893, EC 1.3.1.3). Catalysed by 3-oxo-5-beta-steroid 4-dehydrogenase: AKR1D1.
* Dihydrocortisol <=> Cortisol. Dihydrocortisol + NADP+ <=> Cortisol + NADPH + H+ (R02841, EC 1.3.1.3). Catalysed by 3-oxo-5-beta-steroid 4-dehydrogenase: AKR1D1.
* 21-Deoxycortisol <=> 11beta-Hydroxyprogesterone. 21-Deoxycortisol + [Oxidized NADPH---hemoprotein reductase] + H2O <=> 11beta-Hydroxyprogesterone + [Reduced NADPH---hemoprotein reductase] + Oxygen (R04852, EC 1.14.14.19). Catalysed by steroid 17alpha-monooxygenase / 17alpha-hydroxyprogesterone deacetylase: 100080906.
* 5-Hydroxyindoleacetaldehyde <=> 5-Hydroxyindoleacetate. 5-Hydroxyindoleacetaldehyde + NAD+ + H2O <=> 5-Hydroxyindoleacetate + H+ + NADH (R04903, EC 1.2.1.3). Catalysed by aldehyde dehydrogenase (NAD+): ALDH2, ALDH3A2, ALDH1B1, ALDH16A1; aldehyde dehydrogenase family 9 member A1: ALDH9A1; aldehyde dehydrogenase family 7 member A1: ALDH7A1.
* 5-Hydroxyindoleacetaldehyde <=> 5-Hydroxyindoleacetate. 5-Hydroxyindoleacetaldehyde + Oxygen + H2O <=> 5-Hydroxyindoleacetate + Hydrogen peroxide (R04904, EC 1.2.3.1). Catalysed by aldehyde oxidase: AOX1.
* 5-Hydroxykynurenamine <=> 4,6-Dihydroxyquinoline. 5-Hydroxykynurenamine + H2O + Oxygen <=> 4,6-Dihydroxyquinoline + Ammonia + Hydrogen peroxide + H2O (R04908, EC 1.4.3.4). Catalysed by monoamine oxidase: 100081953, MAOA.
* 5-Hydroxykynurenamine <=> 5-Hydroxykynurenine. 5-Hydroxykynurenamine + CO2 <=> 5-Hydroxykynurenine (R04909, EC 4.1.1.28). Catalysed by aromatic-L-amino-acid/L-tryptophan decarboxylase: DDC.
* Se-Methyl-L-selenocysteine <=> Methaneselenol. Se-Methyl-L-selenocysteine + H2O <=> Pyruvate + Ammonia + Methaneselenol (R09366, EC 4.4.1.1, 4.4.1.13). Catalysed by kynurenine---oxoglutarate transaminase / cysteine-S-conjugate beta-lyase / glutamine---phenylpyruvate transaminase: KYAT1, KYAT3; cystathionine gamma-lyase: CTH.
* L-Selenocystathionine <=> Selenohomocysteine. L-Selenocystathionine + H2O <=> Selenohomocysteine + Ammonia + Pyruvate (R04941, EC 4.4.1.13). Catalysed by kynurenine---oxoglutarate transaminase / cysteine-S-conjugate beta-lyase / glutamine---phenylpyruvate transaminase: KYAT1, KYAT3.
* Selenohomocysteine <=> L-Selenomethionine. Selenohomocysteine + 5-Methyltetrahydropteroyltri-L-glutamate <=> L-Selenomethionine + Tetrahydropteroyltri-L-glutamate (R09365, EC 2.1.1.13). Catalysed by 5-methyltetrahydrofolate--homocysteine methyltransferase: MTR.
* L-Selenomethionine <=> Methaneselenol. L-Selenomethionine + H2O <=> Methaneselenol + Ammonia + 2-Oxobutanoate (R04770, EC 4.4.1.1). Catalysed by cystathionine gamma-lyase: CTH.
* L-Selenomethionine <=> Selenomethionyl-tRNA(Met). ATP + L-Selenomethionine + tRNA(Met) <=> AMP + Diphosphate + Selenomethionyl-tRNA(Met) (R04773, EC 6.1.1.10). Catalysed by methionyl-tRNA synthetase: MARS1 (100084729), MARS2 (103168673).
* D-Urobilinogen <=> Bilirubin beta-diglucuronide. Bilirubin beta-diglucuronide + 2 H2O + 3 Reduced acceptor <=> D-Urobilinogen + 2 D-Glucuronate + 3 Acceptor (R04979, EC 3.2.1.31). Catalysed by beta-glucuronidase: 100074325, GUSB.
* GA1 <=> GA2. GA1 + H2O <=> GA2 + D-Galactose (R05112, EC 3.2.1.23). Catalysed by beta-galactosidase: GLB1.
* GA2 <=> Lactosylceramide. GA2 + H2O <=> Lactosylceramide + N-Acetyl-D-galactosamine (R03492, EC 3.2.1.52). Catalysed by hexosaminidase: HEXB, HEXA.
* trans-3-Chloroacrylic acid <=> trans-3-Chloroallyl aldehyde. trans-3-Chloroallyl aldehyde + H2O <=> trans-3-Chloroacrylic acid + 2 H+ (R05237, EC 1.2.1.3). Catalysed by aldehyde dehydrogenase (NAD+): ALDH2, ALDH3A2, ALDH1B1, ALDH16A1.
* trans-3-Chloroallyl aldehyde <=> trans-3-Chloro-2-propene-1-ol. trans-3-Chloro-2-propene-1-ol + NAD+ <=> trans-3-Chloroallyl aldehyde + NADH + H+ (R05233, EC 1.1.1.1). Catalysed by S-(hydroxymethyl)glutathione dehydrogenase / alcohol dehydrogenase: 114815607.
* cis-3-Chloroacrylic acid <=> cis-3-Chloroallyl aldehyde. cis-3-Chloroallyl aldehyde + H2O <=> cis-3-Chloroacrylic acid + 2 H+ (R05238, EC 1.2.1.3). Catalysed by aldehyde dehydrogenase (NAD+): ALDH2, ALDH3A2, ALDH1B1, ALDH16A1.
* cis-3-Chloroallyl aldehyde <=> cis-3-Chloro-2-propene-1-ol. cis-3-Chloro-2-propene-1-ol + NAD+ <=> cis-3-Chloroallyl aldehyde + NADH + H+ (R05234, EC 1.1.1.1). Catalysed by S-(hydroxymethyl)glutathione dehydrogenase / alcohol dehydrogenase: 114815607.
* Chloroacetic acid <=> Chloroacetaldehyde. Chloroacetaldehyde + NAD+ + H2O <=> Chloroacetic acid + NADH + H+ (R05286, EC 1.2.1.3). Catalysed by aldehyde dehydrogenase (NAD+): ALDH2, ALDH3A2, ALDH1B1, ALDH16A1.
* cis-2-Chloro-4-carboxymethylenebut-2-en-1,4-olide <=> 2-Chloromaleylacetate. cis-2-Chloro-4-carboxymethylenebut-2-en-1,4-olide + H2O <=> 2-Chloromaleylacetate (R05511, EC 3.1.1.45). Catalysed by carboxymethylenebutenolidase: CMBL.
* Reduced riboflavin <=> Riboflavin. Reduced riboflavin + NADP+ <=> Riboflavin + NADPH + H+ (R05707, EC 1.5.1.30). Catalysed by biliverdin reductase / flavin reductase: BLVRB.
* 1-Phosphatidyl-1D-myo-inositol 3,5-bisphosphate <=> 1-Phosphatidyl-1D-myo-inositol 3-phosphate. ATP + 1-Phosphatidyl-1D-myo-inositol 3-phosphate <=> ADP + 1-Phosphatidyl-1D-myo-inositol 3,5-bisphosphate (R05802, EC 2.7.1.150). Catalysed by 1-phosphatidylinositol-3-phosphate 5-kinase: PIKFYVE (100076756).
* Sialyl-Tn antigen <=> Tn antigen. CMP-N-acetylneuraminate + Tn antigen <=> CMP + Sialyl-Tn antigen (R05911, EC 2.4.3.3). Catalysed by alpha-N-acetylgalactosaminide alpha-2,6-sialyltransferase (sialyltransferase 7A): ST6GALNAC1.
* GT1aalpha <=> GD1a. CMP-N-acetylneuraminate + GD1a <=> CMP + GT1aalpha (R05945). Catalysed by N-acetylgalactosaminide alpha-2,6-sialyltransferase (sialyltransferase 7F): ST6GALNAC6 (100085453).
* GQ1balpha <=> GT1b. CMP-N-acetylneuraminate + GT1b <=> CMP + GQ1balpha (R05951). Catalysed by N-acetylgalactosaminide alpha-2,6-sialyltransferase (sialyltransferase 7F): ST6GALNAC6.
* GD1a <=> GM1b. CMP-N-acetylneuraminate + GM1b <=> CMP + GD1a (R05959, EC 2.4.3.7). Catalysed by N-acetylgalactosaminide alpha-2,6-sialyltransferase (sialyltransferase 7C): ST6GALNAC3, 100680892; N-acetylgalactosaminide alpha-2,6-sialyltransferase (sialyltransferase 7D): ST6GALNAC4; N-acetylgalactosaminide alpha-2,6-sialyltransferase (sialyltransferase 7E): ST6GALNAC5 (100091474); N-acetylgalactosaminide alpha-2,6-sialyltransferase (sialyltransferase 7F): ST6GALNAC6.
* Forssman antigen <=> Globoside. UDP-N-acetyl-D-galactosamine + Globoside <=> UDP + Forssman antigen (R05965, EC 2.4.1.88). Catalysed by globoside alpha-N-acetylgalactosaminyltransferase: GBGT1.
* Forssman antigen <=> Globoside. H2O + Forssman antigen <=> N-Acetyl-D-galactosamine + Globoside (R05966, EC 3.2.1.49). Catalysed by alpha-N-acetylgalactosaminidase: NAGA (100086854).
* Globo-H <=> Galactosylgloboside. GDP-L-fucose + Galactosylgloboside <=> GDP + Globo-H (R05968, EC 2.4.1.69). Catalysed by galactoside 2-L-fucosyltransferase 1/2: 100080706, 100085980, 100681084.
* Sialyl-3-paragloboside <=> IV3NeuAc,III3Fuc-nLc4Cer. GDP-L-fucose + Sialyl-3-paragloboside <=> GDP + IV3NeuAc,III3Fuc-nLc4Cer (R06075, EC 2.4.1.65, 2.4.1.-). Catalysed by galactoside 3(4)-fucosyltransferase 3: 100078413, 100092622, 100680766; galactoside alpha-1,3-fucosyltransferase 4: FUT4; galactoside alpha-1,3-fucosyltransferase 7: FUT7 (100681623).
* Fuc-Lc4Cer <=> Lc4Cer. GDP-L-fucose + Lc4Cer <=> GDP + Fuc-Lc4Cer (R06155, EC 2.4.1.65). Catalysed by galactoside 3(4)-fucosyltransferase 3: 100078413, 100092622, 100680766.
* Type IA glycolipid <=> ALeb glycolipid. GDP-L-fucose + Type IA glycolipid <=> GDP + ALeb glycolipid (R06162, EC 2.4.1.65). Catalysed by galactoside 3(4)-fucosyltransferase 3: 100078413, 100092622, 100680766.
* Type IA glycolipid <=> IV2Fuc-Lc4Cer. UDP-N-acetyl-D-galactosamine + IV2Fuc-Lc4Cer <=> UDP + Type IA glycolipid (R06167, EC 2.4.1.40). Catalysed by histo-blood group ABO system transferase: 100075215, 100092870.
* L-Allothreonine <=> Glycine. L-Allothreonine <=> Glycine + Acetaldehyde (R06171, EC 4.1.2.48). Catalysed by threonine aldolase: 100087020.
* Type II A antigen <=> IV2Fuc-nLc4Cer. UDP-N-acetyl-D-galactosamine + IV2Fuc-nLc4Cer <=> UDP + Type II A antigen (R06187, EC 2.4.1.40). Catalysed by histo-blood group ABO system transferase: 100075215, 100092870.
* Gal-TypeIIA glycolipid <=> Type IIIH glycolipid. GDP-L-fucose + Gal-TypeIIA glycolipid <=> GDP + Type IIIH glycolipid (R06031, EC 2.4.1.69). Catalysed by galactoside 2-L-fucosyltransferase 1/2: 100080706, 100085980, 100681084.
* Type IIIH glycolipid <=> Type IIIA glycolipid. UDP-N-acetyl-D-galactosamine + Type IIIH glycolipid <=> UDP + Type IIIA glycolipid (R06197, EC 2.4.1.40). Catalysed by histo-blood group ABO system transferase: 100075215, 100092870.
* 20-HETE <=> Arachidonate. Arachidonate + [Reduced NADPH---hemoprotein reductase] + Oxygen <=> 20-HETE + [Oxidized NADPH---hemoprotein reductase] + H2O (R07041, EC 1.14.14.80). Catalysed by long-chain fatty acid omega-monooxygenase: 100088100; long-chain fatty acid omega-monooxygenase: 100092213.
* 11H-14,15-EETA <=> 15(S)-HPETE. 15(S)-HPETE <=> 11H-14,15-EETA (R07043, EC 1.14.14.1). Catalysed by cytochrome P450 family 2 subfamily C: 100074279; cytochrome P450 family 2 subfamily J: 100087745.
* 15(S)-HPETE <=> Arachidonate. Arachidonate + Oxygen <=> 15(S)-HPETE (R01593, EC 1.13.11.33). Catalysed by arachidonate 15-lipoxygenase (second type) / 8-lipoxygenase (S-type): 100078105, 100088503.
* 15(S)-HPETE <=> (15S)-15-Hydroxy-5,8,11-cis-13-trans-eicosatetraenoate. 2 Glutathione + 15(S)-HPETE <=> Glutathione disulfide + (15S)-15-Hydroxy-5,8,11-cis-13-trans-eicosatetraenoate + H2O (R07035, EC 1.11.1.12). Catalysed by phospholipid-hydroperoxide glutathione peroxidase: GPX4.
* 15(S)-HPETE <=> 15H-11,12-EETA (R07042, EC 1.14.14.1). Catalysed by cytochrome P450 family 2 subfamily C: 100074279; cytochrome P450 family 2 subfamily J: 100087745.
* 15H-11,12-EETA <=> 11,12,15-THETA. 15H-11,12-EETA + H2O <=> 11,12,15-THETA (R07044, EC 1.14.14.1). Catalysed by cytochrome P450 family 2 subfamily J: 100087745.
* 11H-14,15-EETA <=> 11,14,15-THETA. 11H-14,15-EETA + H2O <=> 11,14,15-THETA (R07045, EC 1.14.14.1). Catalysed by cytochrome P450 family 2 subfamily J: 100087745.
* 19(S)-HETE <=> Arachidonate. Arachidonate + [Reduced NADPH---hemoprotein reductase] + Oxygen <=> 19(S)-HETE + [Oxidized NADPH---hemoprotein reductase] + H2O (R07046, EC 1.14.14.1, 1.14.14.80, 1.14.14.-). Catalysed by cytochrome P450 family 2 subfamily E1: 100092254; cytochrome P450 family 2 subfamily J: 100087745; long-chain fatty acid omega-monooxygenase: 100088100; long-chain fatty acid omega-monooxygenase: 100092213.
* 9(10)-EpOME <=> Linoleate. Linoleate + Oxygen + NADPH + H+ <=> 9(10)-EpOME + NADP+ + H2O (R07055, EC 1.14.14.1, 1.14.14.-). Catalysed by cytochrome P450 family 2 subfamily C: 100074279; cytochrome P450 family 2 subfamily E1: 100092254; cytochrome P450 family 2 subfamily J: 100087745; cytochrome P450 family 3 subfamily A: 100082218, 100082250, 100082275, 100089880, 100091970.
* 12(13)-EpOME <=> Linoleate. Linoleate + Oxygen + NADPH + H+ <=> 12(13)-EpOME + NADP+ + H2O (R07056, EC 1.14.14.1, 1.14.14.-). Catalysed by cytochrome P450 family 2 subfamily C: 100074279; cytochrome P450 family 2 subfamily E1: 100092254; cytochrome P450 family 2 subfamily J: 100087745; cytochrome P450 family 3 subfamily A: 100082218, 100082250, 100082275, 100089880, 100091970.
* 1-(1-Alkenyl)-sn-glycero-3-phosphoethanolamine <=> O-1-Alk-1-enyl-2-acyl-sn-glycero-3-phosphoethanolamine. O-1-Alk-1-enyl-2-acyl-sn-glycero-3-phosphoethanolamine + H2O <=> 1-(1-Alkenyl)-sn-glycero-3-phosphoethanolamine + Carboxylate (R07379, EC 3.1.1.4). Catalysed by secretory phospholipase A2: 100073869, 100075836, 100075955, PLA2G5, PLA2G12B, 100079251, 100081113, PLA2G2F, 100089014, 100681156, 100681539, 103166456, PLA2G12A, PLA2G3, PLA2G1B, 114812189, 114812284, 114818237; phospholipase B1, membrane-associated: PLB1; cytosolic phospholipase A2: 100085563, PLA2G4A, 100086190, 100086783, PLA2G4E, PLA2G4D, PLA2G4F; calcium-independent phospholipase A2: PLA2G6; HRAS-like suppressor 3: 100083387, 114809961.
* 1-(1-Alkenyl)-sn-glycero-3-phosphoethanolamine <=> 1-(1-Alkenyl)-sn-glycerol. 1-(1-Alkenyl)-sn-glycero-3-phosphoethanolamine + H2O <=> 1-(1-Alkenyl)-sn-glycerol + Ethanolamine phosphate (R07380, EC 3.1.4.-). Catalysed by ectonucleotide pyrophosphatase/phosphodiesterase family member 6: ENPP6 (100090880).
* 1-(1-Alkenyl)-sn-glycero-3-phosphoethanolamine <=> 1-(1-Alkenyl)-sn-glycero-3-phosphate. 1-(1-Alkenyl)-sn-glycero-3-phosphoethanolamine + H2O <=> 1-(1-Alkenyl)-sn-glycero-3-phosphate + Ethanolamine (R07388, EC 3.1.4.39). Catalysed by ectonucleotide pyrophosphatase/phosphodiesterase family member 2: ENPP2 (100078660); lysophospholipase D: GDPD1 (100077530), GDPD3 (100086498).
* 4-Fluoromuconolactone <=> 2-Maleylacetate. 4-Fluoromuconolactone + H2O <=> 2-Maleylacetate + Hydrofluoric acid (R08121, EC 3.1.1.45). Catalysed by carboxymethylenebutenolidase: CMBL.
* 9-cis-Retinol <=> 9-cis-Retinal. 9-cis-Retinol + NAD+ <=> 9-cis-Retinal + NADH + H+ (R08382, EC 1.1.1.315). Catalysed by 11-cis-retinol dehydrogenase / 3alpha-hydroxysteroid dehydrogenase: RDH5.
* 9-cis-Retinal <=> 9-cis-Retinoic acid. 9-cis-Retinal + Oxygen + H2O <=> 9-cis-Retinoic acid + Hydrogen peroxide (R08384, EC 1.2.3.1). Catalysed by aldehyde oxidase: AOX1.
* 9-cis-Retinal <=> 9-cis-Retinoic acid. 9-cis-Retinal + NAD+ + H2O <=> 9-cis-Retinoic acid + NADH + H+ (R08385, EC 1.2.1.36). Catalysed by retinal dehydrogenase: ALDH1A3, ALDH1A1, ALDH1A2.
* 9-cis-Retinol <=> 9-cis-Retinal. 9-cis-Retinol + NADP+ <=> 9-cis-Retinal + NADPH + H+ (R08383, EC 1.1.1.-). Catalysed by dehydrogenase/reductase SDR family member 4: 100092951; retinol dehydrogenase 12: 100092853, 100092857.
* 5alpha-Pregnane-3,20-dione <=> Allopregnanolone. 5alpha-Pregnane-3,20-dione + NADPH + H+ <=> Allopregnanolone + NADP+ (R08957, EC 1.1.1.213). Catalysed by aldo-keto reductase family 1 member C3: 100085065, 100085983.
